One subsystem of Genome-scale model of Yarrowia lipolytica W29 (yhong075-sketch/iyali26_gem), a genome-scale metabolic model of Yarrowia lipolytica: 32 reactions and 26 genes.

1. Aminoacetone:oxygen oxidoreductase(deaminating)(flavin-containing), EC 1.4.3.4, 1.4.3.21, 1.4.3.6
   H2O + oxygen + aminoacetone => ammonium + hydrogen peroxide + methylglyoxal + H+_p+1  (cytoplasm)
   Genes: YALI1_A16422g
   Rhea 28186, 28187; KEGG R02529; MetaNetX MNXR95149

2. aspartate-semialdehyde dehydrogenase, EC 1.2.1.11
   H+_p+1 + NADPH + 4-phospho-L-aspartate => phosphate + NADP(+)_C21H28N7O17P3 + L-aspartate 4-semialdehyde  (cytoplasm)
   Genes: YALI1_D16809g
   Rhea 24284, 24285; KEGG R02291; MetaNetX MNXR96039

3. homoserine dehydrogenase (NADP), EC 1.1.1.3
   H+_p+1 + NADPH + L-aspartate 4-semialdehyde => NADP(+)_C21H28N7O17P3 + L-homoserine  (cytoplasm)
   Genes: YALI1_D01188g
   Rhea 15761, 15762; KEGG R01775; MetaNetX MNXR100734

4. L-allo-threonine dehydrogenase, EC 1.1.1.381
   NADP(+)_C21H28N7O17P3 + L-allothreonine <=> H+_p+1 + NADPH + L-2-amino-3-oxobutanoate  (cytoplasm)
   Genes: YALI1_C09773g
   Rhea 30055, 30056; KEGG R10851; MetaNetX MNXR96121

5. phosphoserine phosphatase (L-serine), EC 3.1.3.3
   H2O + 3-phospho-serine + 2 H+_p+1 => phosphate + L-serine  (cytoplasm)
   Genes: YALI1_B26749g
   Rhea 21208, 21209; KEGG R00582; MetaNetX MNXR162386

6. cystathionine beta-synthase, EC 4.2.1.22
   L-homocysteine + L-serine => H2O + L-cystathionine  (cytoplasm)
   Genes: COBRAProtein253
   MetaNetX MNXR147209

7. cystathionine g-lyase, EC 4.4.1.1, 4.4.1.13
   H2O + L-cystathionine => ammonium + 2-oxobutanoate + L-cysteine  (cytoplasm)
   Genes: YALI1_D00614g or YALI1_F08705g
   Rhea 14005, 14006; KEGG R01001; MetaNetX MNXR97012

8. glycine hydroxymethyltransferase, EC 2.1.2.1
   L-serine + THF <=> H2O + 5,10-methylenetetrahydrofolate + L-glycine  (cytoplasm)
   Genes: YALI1_D28569g or YALI1_E19557g
   Rhea 79695, 79696; KEGG R03284; MetaNetX MNXR100143

9. L-Serine:glyoxylate aminotransferase, EC 2.6.1.45, 2.6.1.44
   glyoxylate + L-serine <=> L-glycine + hydroxypyruvate  (cytoplasm)
   Genes: YALI1_E19852g
   Rhea 19125, 19126; KEGG R00588; MetaNetX MNXR104361

10. L-Serine:pyruvate aminotransferase, EC 2.6.1.51, 2.6.1.44
   pyruvate + L-serine <=> L-alanine + hydroxypyruvate  (cytoplasm)
   Genes: YALI1_E19852g
   Rhea 22852, 22853; KEGG R00585; MetaNetX MNXR104504

11. glyoxylate/hydroxypyruvate reductase
   hydroxypyruvate <=> Glycerate  (cytoplasm)
   Genes: COBRAProtein996

12. glycine:oxygen oxidoreductase;Aminoacetic acid:oxygen oxidoreductase
   H2O + oxygen + L-glycine => ammonium + glyoxylate + hydrogen peroxide  (cytoplasm)
   Genes: YALI1_F39058g

13. L-serine deaminase, EC 4.3.1.19, 4.2.1.22, 4.3.1.15, 4.3.1.17, 4.2.3.1, 4.1.99.1, 4.2.1.13
   L-serine => pyruvate + ammonium  (cytoplasm)
   Genes: COBRAProtein470
   Rhea 19169, 19170; KEGG R00220; MetaNetX MNXR146410

14. L-serine dehydrogenase, EC 1.1.1.276
   NADP(+)_C21H28N7O17P3 + L-serine => 2 H+_p+1 + NADPH + L-alpha-formylglycine  (cytoplasm)
   Genes: YALI1_C09773g
   Rhea 21596, 21597; KEGG R06126; MetaNetX MNXR101242

15. phosphoserine transaminase, EC 2.6.1.52
   L-glutamate + 3-phospho-hydroxypyruvate + H+_p+1 => 2-oxoglutarate + 3-phospho-serine  (cytoplasm)
   Genes: YALI1_F09598g
   Rhea 14329, 14330; KEGG R04173; MetaNetX MNXR162393

16. serine racemase, EC 5.1.1.18, 5.1.1.1, 5.1.1.10
   L-serine <=> D-serine  (cytoplasm)
   Genes: YALI1_B25395g
   Rhea 10980, 10981; KEGG R00589; MetaNetX MNXR104348

17. glycine C-acetyltransferase, EC 2.3.1.29, 2.3.1.37
   CoA + L-2-amino-3-oxobutanoate => acetyl-CoA + L-glycine  (cytoplasm)
   Rhea 20736, 20737; KEGG R00371; MetaNetX MNXR188139

18. homoserine kinase, EC 2.7.1.39
   ATP + L-homoserine => ADP + O-phospho-L-homoserine  (cytoplasm)
   Genes: YALI1_F17962g
   Rhea 13985, 13986; KEGG R01771; MetaNetX MNXR100737

19. threonine synthase, EC 4.2.3.1
   H2O + O-phospho-L-homoserine => phosphate + L-threonine  (cytoplasm)
   Genes: YALI1_F30459g
   Rhea 10840, 10841; KEGG R01466; MetaNetX MNXR104846

20. L-threonine deaminase, EC 4.3.1.19, 4.3.1.17
   L-threonine => ammonium + 2-oxobutanoate  (cytoplasm)
   Genes: COBRAProtein470
   Rhea 22108, 22109; KEGG R00996; MetaNetX MNXR104714

21. threonine aldolase, EC 4.1.2.5, 2.1.2.1, 4.1.2.48
   L-threonine => acetaldehyde + L-glycine  (cytoplasm)
   Genes: COBRAProtein461
   Rhea 19625, 19626; KEGG R00751; MetaNetX MNXR104833

22. aspartate kinase, EC 2.7.2.4
   ATP + L-aspartate => ADP + 4-phospho-L-aspartate  (cytoplasm)
   Genes: YALI1_D14532g
   Rhea 23776, 23777; KEGG R00480; MetaNetX MNXR96085

23. glycine hydroxymethyltransferase, EC 2.1.2.1
   THF + L-serine => H2O + 5,10-methylenetetrahydrofolate + L-glycine  (mitochondria)
   Genes: YALI1_D28569g or YALI1_E19557g
   Rhea 79695, 79696; KEGG R03284; MetaNetX MNXR100143

24. glycine-cleavage complex (lipoamide), EC 1.8.1.4, 2.1.2.10
   L-glycine + lipoamide => CO2 + S(8)-aminomethyldihydrolipoamide  (mitochondria)
   Genes: COBRAProtein387 and YALI1_F04082g and YALI1_D26360g and COBRAProtein385
   MetaNetX MNXR144964

25. glycine-cleavage system (lipoamide), EC 1.8.1.4, 2.1.2.10
   THF + S(8)-aminomethyldihydrolipoamide => 5,10-methylenetetrahydrofolate + ammonium + dihydrolipoamide  (mitochondria)
   Genes: COBRAProtein387 and YALI1_F04082g and YALI1_D26360g and COBRAProtein385
   Rhea 27758, 27759; KEGG R01221; MetaNetX MNXR188141

26. glycine-cleavage complex (lipoamide), EC 1.8.1.4, 2.1.2.10
   NAD + dihydrolipoamide => NADH + lipoamide  (mitochondria)
   Genes: COBRAProtein387 and YALI1_F04082g and YALI1_D26360g and COBRAProtein385
   MetaNetX MNXR144964

27. glycine-cleavage complex (lipoylprotein), EC 1.4.4.2
   L-glycine + lipoylprotein => CO2 + S(8)-aminomethyldihydrolipoylprotein  (mitochondria)
   Genes: COBRAProtein385
   MetaNetX MNXR157852

28. glycine-cleavage complex (lipoylprotein), EC 2.1.2.10
   THF + S(8)-aminomethyldihydrolipoylprotein => 5,10-methylenetetrahydrofolate + ammonium + dihydrolipoylprotein  (mitochondria)
   Genes: YALI1_F04082g
   MetaNetX MNXR144964

29. glycine-cleavage complex (lipoylprotein), EC 1.8.1.4
   NAD + dihydrolipoylprotein => NADH + lipoylprotein  (mitochondria)
   Genes: YALI1_D26360g
   KEGG R03815; MetaNetX MNXR144967

30. L-allo-threonine aldolase, EC 4.1.2.5, 2.1.2.1, 4.1.2.48, 4.1.2.49
   L-allothreonine => acetaldehyde + L-glycine  (cytoplasm)
   Genes: COBRAProtein461
   Rhea 26209, 26210; KEGG R06171; MetaNetX MNXR104834

31. L-threonine deaminase, EC 4.3.1.19
   L-threonine => 2-oxobutanoate + ammonium  (mitochondria)
   Genes: YALI1_D03047g
   Rhea 22108, 22109; KEGG R00996; MetaNetX MNXR104714

32. phosphoglycerate dehydrogenase, EC 1.1.1.95, 1.1.1.399
   NAD + 3-phosphoglycerate => NADH + 3-phospho-hydroxypyruvate  (cytoplasm)
   Genes: YALI1_F13505g
   Rhea 12641, 12642; KEGG R01513; MetaNetX MNXR102527

Subsystem: Glycine, serine and threonine metabolism